M_xanthus_V4_efflux_P_B_subtilis (BondonMickael/M_xanthus-E_coli-Predation): Lipid Metabolism
Organism: an organism or community that the file does not name
5 reactions and 2 genes.
The model file names no subsystems; reactions are grouped by the subsystem or pathway that their identifiers have in BiGG, VMH, KEGG or MetaCyc, so a group may be only a fragment of its pathway.

- 7-methyl-trans-oct-2-enoyl-ACP + H+ + NADH -> 7-methyl-octanoyl-ACP + NAD in the cytosol. 7-methyl-trans-oct-2-enoyl-ACP:NAD+ oxidoreductase (A-specific) (EC 1.3.1.0), encoded by MXAN_6034. MetaNetX MNXR134937.
- 15-methyl-trans-hexa-dec-2-enoyl-ACP + H+ + NADH -> 15-methyl-hexa-decanoyl-ACP + NAD in the cytosol. 15-methyl-trans-hexa-dec-2-enoyl-ACP:NAD+ oxidoreductase (A-specific) (EC 1.3.1.0), encoded by MXAN_6034. MetaNetX MNXR134941.
- 6-methyl-3-oxo-heptanoyl-ACP + H+ + NADPH <-> 6-methyl-3-hydroxy-heptanoyl-ACP + NADP in the cytosol. 6-methyl-3-oxo-heptanoyl-ACP:NADP+ oxidoreductase (EC 1.1.1.0), encoded by MXAN_4770. MetaNetX MNXR134911.
- NADH + trans-Octodec-2-enoyl-ACP -> NAD + Octodecanoyl-ACP in the cytosol. trans-Octodec-2-enoyl-ACP:NAD+ oxidoreductase (A-specific) (EC 1.3.1.0), encoded by MXAN_6034. MetaNetX MNXR134959.
- 12-methyl-3-oxo-tridecanoyl-ACP + H+ + NADPH <-> 12-methyl-3-hydroxy-tridecanoyl-ACP + NADP in the cytosol. 12-methyl-3-oxo-tridecanoyl-ACP:NADP+ oxidoreductase (EC 1.1.1.0), encoded by MXAN_4770. MetaNetX MNXR134923.

Genes: MXAN_6034, MXAN_4770